superpathway of glucose and xylose degradation in Streptococcus parasanguinis ATCC 15912
Subsystem of Generated by homology with MetaCyc database (JunGeng/Microbiota-D3), a genome-scale metabolic model of Streptococcus parasanguinis ATCC 15912. It holds 5 reactions and 6 genes.

1. L-lactate dehydrogenase (L-LACTATE-DEHYDROGENASE-RXN), EC 1.1.1.27
   (S)-lactate + NAD+ <=> NADH + H+ + pyruvate  (system)
   Genes: HMPREF0833_RS02245 [WP_003014794.1] or HMPREF0833_RS00645 [WP_013903259.1]
   Rhea 23447; KEGG R00703

2. glyceraldehyde-3-phosphate dehydrogenase;NAD-dependent glyceraldehyde-3-phosphate dehydrogenase;NAD+-dependent glyceraldehyde-3-phosphate dehydrogenase;glyceraldehyde 3-phosphate dehydrogenase (GAPOXNPHOSPHN-RXN), EC 1.2.1.12
   D-glyceraldehyde 3-phosphate + NAD+ + phosphate <=> 3-phospho-D-glyceroyl-phosphate + NADH + H+  (system)
   Genes: gap [WP_006154814.1]
   Rhea 10303; KEGG R01061

3. phosphoglycerate kinase;3-phosphoglycerate kinase (PHOSGLYPHOS-RXN), EC 2.7.2.3
   ATP + 3-phospho-D-glycerate <=> ADP + 3-phospho-D-glyceroyl-phosphate  (system)
   Genes: HMPREF0833_RS06185 [WP_003015928.1]
   Rhea 14804; KEGG R01512

4. enolase;phosphoglycerate enolase;phosphopyruvate hydratase (2PGADEHYDRAT-RXN), EC 4.2.1.11
   2-phospho-D-glycerate <=> phosphoenolpyruvate + H2O  (system)
   Genes: eno [WP_013903853.1]
   Rhea 10167; KEGG R00658

5. pyruvate kinase (PEPDEPHOS-RXN), EC 2.7.1.40
   ADP + phosphoenolpyruvate + H+ => ATP + pyruvate  (system)
   Genes: pyk [WP_013903352.1]
   Rhea 18157; KEGG R00200